Threonine and Lysine Metabolism in Sporobacter termitidis DSM 10068
Subsystem of EMBL GEMs Sporobacter termitidis DSM 10068, a genome-scale metabolic model of Sporobacter termitidis DSM 10068. It holds 12 reactions and 11 genes.
The model file names no subsystems; reactions are grouped by the subsystem or pathway that their identifiers have in BiGG, VMH, KEGG or MetaCyc, so a group may be only a fragment of its pathway.

1. Aspartate kinase, EC 2.7.2.4
   L-Aspartate + ATP ⇌ 4-Phospho-L-aspartate + ADP  (cytosol)
   Genes: WP_073078771.1

2. L-allo-threonine dehydrogenase, EC 1.1.1.381
   L-Allo-threonine + NADP+ ⇌ L-2-Amino-3-oxobutanoate + H+ + NADPH  (cytosol)

3. Homoserine dehydrogenase (NADPH), EC 1.1.1.3
   L-Homoserine + NADP+ ⇌ L-Aspartate 4-semialdehyde + H+ + NADPH  (cytosol)
   Genes: WP_073078774.1

4. Dihydrodipicolinate synthase
   L-Aspartate 4-semialdehyde + Pyruvate → 2,3-Dihydrodipicolinate + H+ + 2 H2O  (cytosol)
   Genes: WP_073075663.1

5. Dihydrodipicolinate reductase (NADPH), EC 1.3.1.26
   2,3-Dihydrodipicolinate + H+ + NADPH → NADP+ + 2,3,4,5-Tetrahydrodipicolinate  (cytosol)
   Genes: WP_073075662.1

6. Tetrahydrodipicolinate succinylase, EC 2.3.1.117
   H2O + Succinyl-CoA + 2,3,4,5-Tetrahydrodipicolinate → CoA + N-Succinyl-2-L-amino-6-oxoheptanedioate  (cytosol)

7. Succinyldiaminopimelate transaminase, EC 2.6.1.17
   2-Oxoglutarate + N-Succinyl-LL-2,6-diaminoheptanedioate ⇌ L-Glutamate + N-Succinyl-2-L-amino-6-oxoheptanedioate  (cytosol)
   Genes: WP_073078706.1

8. Succinyl-diaminopimelate desuccinylase, EC 3.5.1.18
   H2O + N-Succinyl-LL-2,6-diaminoheptanedioate → LL-2,6-Diaminoheptanedioate + Succinate  (cytosol)
   Genes: WP_073077101.1

9. Diaminopimelate epimerase, EC 5.1.1.7
   LL-2,6-Diaminoheptanedioate ⇌ Meso-2,6-Diaminoheptanedioate  (cytosol)
   Genes: WP_073075796.1

10. Diaminopimelate decarboxylase, EC 4.1.1.20
   Meso-2,6-Diaminoheptanedioate + H+ → CO2 + L-Lysine  (cytosol)
   Genes: WP_084726141.1

11. Lysine decarboxylase, EC 4.1.1.18
   H+ + L-Lysine → 1,5-Diaminopentane + CO2  (cytosol)
   Genes: WP_084726317.1

12. Threonine synthase, EC 4.2.3.1
   H2O + O-Phospho-L-homoserine → Phosphate + L-Threonine  (cytosol)
   Genes: WP_073075719.1 or WP_073079968.1

Genes: WP_073078771.1, WP_084726141.1, WP_073075796.1, WP_073075662.1, WP_073075663.1, WP_073078774.1, WP_084726317.1, WP_073077101.1, WP_073078706.1, WP_073075719.1, WP_073079968.1